Transport [erm, gm] in Saccharomyces cerevisiae S288C
Subsystem of The Consensus Genome-Scale Metabolic Model of Yeast (hongzhonglu/digital_cell_course), a genome-scale metabolic model of Saccharomyces cerevisiae S288C. It holds 40 reactions and 3 genes.

reaction | equation | compartment | EC | gene rule | PMID
r_3789: diglyceride (1-16:0, 2-16:1) transport, ER membrane-Golgi membrane | diglyceride (1-16:0, 2-16:1) [endoplasmic reticulum membrane] <=> diglyceride (1-16:0, 2-16:1) [Golgi membrane] | several | - | - | -
r_3790: diglyceride (1-16:1, 2-16:1) transport, ER membrane-Golgi membrane | diglyceride (1-16:1, 2-16:1) [endoplasmic reticulum membrane] <=> diglyceride (1-16:1, 2-16:1) [Golgi membrane] | several | - | - | -
r_3791: diglyceride (1-18:0, 2-16:1) transport, ER membrane-Golgi membrane | diglyceride (1-18:0, 2-16:1) [endoplasmic reticulum membrane] <=> diglyceride (1-18:0, 2-16:1) [Golgi membrane] | several | - | - | -
r_3792: diglyceride (1-18:1, 2-16:1) transport, ER membrane-Golgi membrane | diglyceride (1-18:1, 2-16:1) [endoplasmic reticulum membrane] <=> diglyceride (1-18:1, 2-16:1) [Golgi membrane] | several | - | - | -
r_3793: diglyceride (1-16:0, 2-18:1) transport, ER membrane-Golgi membrane | diglyceride (1-16:0, 2-18:1) [endoplasmic reticulum membrane] <=> diglyceride (1-16:0, 2-18:1) [Golgi membrane] | several | - | - | -
r_3794: diglyceride (1-16:1, 2-18:1) transport, ER membrane-Golgi membrane | diglyceride (1-16:1, 2-18:1) [endoplasmic reticulum membrane] <=> diglyceride (1-16:1, 2-18:1) [Golgi membrane] | several | - | - | -
r_3795: diglyceride (1-18:0, 2-18:1) transport, ER membrane-Golgi membrane | diglyceride (1-18:0, 2-18:1) [endoplasmic reticulum membrane] <=> diglyceride (1-18:0, 2-18:1) [Golgi membrane] | several | - | - | -
r_3796: diglyceride (1-18:1, 2-18:1) transport, ER membrane-Golgi membrane | diglyceride (1-18:1, 2-18:1) [endoplasmic reticulum membrane] <=> diglyceride (1-18:1, 2-18:1) [Golgi membrane] | several | - | - | -
r_3797: phosphatidate (1-16:0, 2-16:1) transport, ER membrane-Golgi membrane | phosphatidate (1-16:0, 2-16:1) [endoplasmic reticulum membrane] <=> phosphatidate (1-16:0, 2-16:1) [Golgi membrane] | several | - | - | -
r_3798: phosphatidate (1-16:1, 2-16:1) transport, ER membrane-Golgi membrane | phosphatidate (1-16:1, 2-16:1) [endoplasmic reticulum membrane] <=> phosphatidate (1-16:1, 2-16:1) [Golgi membrane] | several | - | - | -
r_3799: phosphatidate (1-18:0, 2-16:1) transport, ER membrane-Golgi membrane | phosphatidate (1-18:0, 2-16:1) [endoplasmic reticulum membrane] <=> phosphatidate (1-18:0, 2-16:1) [Golgi membrane] | several | - | - | -
r_3800: phosphatidate (1-18:1, 2-16:1) transport, ER membrane-Golgi membrane | phosphatidate (1-18:1, 2-16:1) [endoplasmic reticulum membrane] <=> phosphatidate (1-18:1, 2-16:1) [Golgi membrane] | several | - | - | -
r_3801: phosphatidate (1-16:0, 2-18:1) transport, ER membrane-Golgi membrane | phosphatidate (1-16:0, 2-18:1) [endoplasmic reticulum membrane] <=> phosphatidate (1-16:0, 2-18:1) [Golgi membrane] | several | - | - | -
r_3802: phosphatidate (1-16:1, 2-18:1) transport, ER membrane-Golgi membrane | phosphatidate (1-16:1, 2-18:1) [endoplasmic reticulum membrane] <=> phosphatidate (1-16:1, 2-18:1) [Golgi membrane] | several | - | - | -
r_3803: phosphatidate (1-18:0, 2-18:1) transport, ER membrane-Golgi membrane | phosphatidate (1-18:0, 2-18:1) [endoplasmic reticulum membrane] <=> phosphatidate (1-18:0, 2-18:1) [Golgi membrane] | several | - | - | -
r_3804: phosphatidate (1-18:1, 2-18:1) transport, ER membrane-Golgi membrane | phosphatidate (1-18:1, 2-18:1) [endoplasmic reticulum membrane] <=> phosphatidate (1-18:1, 2-18:1) [Golgi membrane] | several | - | - | -
r_3805: 1-phosphatidyl-1D-myo-inositol (1-16:0, 2-16:1) transport, ER membrane-Golgi membrane | 1-phosphatidyl-1D-myo-inositol (1-16:0, 2-16:1) [endoplasmic reticulum membrane] <=> 1-phosphatidyl-1D-myo-inositol (1-16:0, 2-16:1) [Golgi membrane] | several | - | - | -
r_3806: 1-phosphatidyl-1D-myo-inositol (1-16:1, 2-16:1) transport, ER membrane-Golgi membrane | 1-phosphatidyl-1D-myo-inositol (1-16:1, 2-16:1) [endoplasmic reticulum membrane] <=> 1-phosphatidyl-1D-myo-inositol (1-16:1, 2-16:1) [Golgi membrane] | several | - | - | -
r_3807: 1-phosphatidyl-1D-myo-inositol (1-18:0, 2-16:1) transport, ER membrane-Golgi membrane | 1-phosphatidyl-1D-myo-inositol (1-18:0, 2-16:1) [endoplasmic reticulum membrane] <=> 1-phosphatidyl-1D-myo-inositol (1-18:0, 2-16:1) [Golgi membrane] | several | - | - | -
r_3808: 1-phosphatidyl-1D-myo-inositol (1-18:1, 2-16:1) transport, ER membrane-Golgi membrane | 1-phosphatidyl-1D-myo-inositol (1-18:1, 2-16:1) [endoplasmic reticulum membrane] <=> 1-phosphatidyl-1D-myo-inositol (1-18:1, 2-16:1) [Golgi membrane] | several | - | - | -
r_3809: 1-phosphatidyl-1D-myo-inositol (1-16:0, 2-18:1) transport, ER membrane-Golgi membrane | 1-phosphatidyl-1D-myo-inositol (1-16:0, 2-18:1) [endoplasmic reticulum membrane] <=> 1-phosphatidyl-1D-myo-inositol (1-16:0, 2-18:1) [Golgi membrane] | several | - | - | -
r_3810: 1-phosphatidyl-1D-myo-inositol (1-16:1, 2-18:1) transport, ER membrane-Golgi membrane | 1-phosphatidyl-1D-myo-inositol (1-16:1, 2-18:1) [endoplasmic reticulum membrane] <=> 1-phosphatidyl-1D-myo-inositol (1-16:1, 2-18:1) [Golgi membrane] | several | - | - | -
r_3811: 1-phosphatidyl-1D-myo-inositol (1-18:0, 2-18:1) transport, ER membrane-Golgi membrane | 1-phosphatidyl-1D-myo-inositol (1-18:0, 2-18:1) [endoplasmic reticulum membrane] <=> 1-phosphatidyl-1D-myo-inositol (1-18:0, 2-18:1) [Golgi membrane] | several | - | - | -
r_3812: 1-phosphatidyl-1D-myo-inositol (1-18:1, 2-18:1) transport, ER membrane-Golgi membrane | 1-phosphatidyl-1D-myo-inositol (1-18:1, 2-18:1) [endoplasmic reticulum membrane] <=> 1-phosphatidyl-1D-myo-inositol (1-18:1, 2-18:1) [Golgi membrane] | several | - | - | -
r_3813: phosphatidyl-L-serine (1-16:0, 2-16:1) transport, ER membrane-Golgi membrane | phosphatidyl-L-serine (1-16:0, 2-16:1) [endoplasmic reticulum membrane] <=> phosphatidyl-L-serine (1-16:0, 2-16:1) [Golgi membrane] | several | - | NEO1 [YIL048W] or DNF3 [YMR162C] | -
r_3814: phosphatidyl-L-serine (1-16:1, 2-16:1) transport, ER membrane-Golgi membrane | phosphatidyl-L-serine (1-16:1, 2-16:1) [endoplasmic reticulum membrane] <=> phosphatidyl-L-serine (1-16:1, 2-16:1) [Golgi membrane] | several | - | NEO1 [YIL048W] or DNF3 [YMR162C] | -
r_3815: phosphatidyl-L-serine (1-18:0, 2-16:1) transport, ER membrane-Golgi membrane | phosphatidyl-L-serine (1-18:0, 2-16:1) [endoplasmic reticulum membrane] <=> phosphatidyl-L-serine (1-18:0, 2-16:1) [Golgi membrane] | several | - | NEO1 [YIL048W] or DNF3 [YMR162C] | -
r_3816: phosphatidyl-L-serine (1-18:1, 2-16:1) transport, ER membrane-Golgi membrane | phosphatidyl-L-serine (1-18:1, 2-16:1) [endoplasmic reticulum membrane] <=> phosphatidyl-L-serine (1-18:1, 2-16:1) [Golgi membrane] | several | - | NEO1 [YIL048W] or DNF3 [YMR162C] | -
r_3817: phosphatidyl-L-serine (1-16:0, 2-18:1) transport, ER membrane-Golgi membrane | phosphatidyl-L-serine (1-16:0, 2-18:1) [endoplasmic reticulum membrane] <=> phosphatidyl-L-serine (1-16:0, 2-18:1) [Golgi membrane] | several | - | NEO1 [YIL048W] or DNF3 [YMR162C] | -
r_3818: phosphatidyl-L-serine (1-16:1, 2-18:1) transport, ER membrane-Golgi membrane | phosphatidyl-L-serine (1-16:1, 2-18:1) [endoplasmic reticulum membrane] <=> phosphatidyl-L-serine (1-16:1, 2-18:1) [Golgi membrane] | several | - | NEO1 [YIL048W] or DNF3 [YMR162C] | -
r_3819: phosphatidyl-L-serine (1-18:0, 2-18:1) transport, ER membrane-Golgi membrane | phosphatidyl-L-serine (1-18:0, 2-18:1) [endoplasmic reticulum membrane] <=> phosphatidyl-L-serine (1-18:0, 2-18:1) [Golgi membrane] | several | - | NEO1 [YIL048W] or DNF3 [YMR162C] | -
r_3820: phosphatidyl-L-serine (1-18:1, 2-18:1) transport, ER membrane-Golgi membrane | phosphatidyl-L-serine (1-18:1, 2-18:1) [endoplasmic reticulum membrane] <=> phosphatidyl-L-serine (1-18:1, 2-18:1) [Golgi membrane] | several | - | NEO1 [YIL048W] or DNF3 [YMR162C] | -
r_3821: phosphatidylethanolamine (1-16:0, 2-16:1) transport, Golgi membrane-ER membrane | phosphatidylethanolamine (1-16:0, 2-16:1) [Golgi membrane] <=> phosphatidylethanolamine (1-16:0, 2-16:1) [endoplasmic reticulum membrane] | several | - | DRS2 [YAL026C] | -
r_3822: phosphatidylethanolamine (1-16:1, 2-16:1) transport, Golgi membrane-ER membrane | phosphatidylethanolamine (1-16:1, 2-16:1) [Golgi membrane] <=> phosphatidylethanolamine (1-16:1, 2-16:1) [endoplasmic reticulum membrane] | several | - | DRS2 [YAL026C] | -
r_3823: phosphatidylethanolamine (1-18:0, 2-16:1) transport, Golgi membrane-ER membrane | phosphatidylethanolamine (1-18:0, 2-16:1) [Golgi membrane] <=> phosphatidylethanolamine (1-18:0, 2-16:1) [endoplasmic reticulum membrane] | several | - | DRS2 [YAL026C] | -
r_3824: phosphatidylethanolamine (1-18:1, 2-16:1) transport, Golgi membrane-ER membrane | phosphatidylethanolamine (1-18:1, 2-16:1) [Golgi membrane] <=> phosphatidylethanolamine (1-18:1, 2-16:1) [endoplasmic reticulum membrane] | several | - | DRS2 [YAL026C] | -
r_3825: phosphatidylethanolamine (1-16:0, 2-18:1) transport, Golgi membrane-ER membrane | phosphatidylethanolamine (1-16:0, 2-18:1) [Golgi membrane] <=> phosphatidylethanolamine (1-16:0, 2-18:1) [endoplasmic reticulum membrane] | several | - | DRS2 [YAL026C] | -
r_3826: phosphatidylethanolamine (1-16:1, 2-18:1) transport, Golgi membrane-ER membrane | phosphatidylethanolamine (1-16:1, 2-18:1) [Golgi membrane] <=> phosphatidylethanolamine (1-16:1, 2-18:1) [endoplasmic reticulum membrane] | several | - | DRS2 [YAL026C] | -
r_3827: phosphatidylethanolamine (1-18:0, 2-18:1) transport, Golgi membrane-ER membrane | phosphatidylethanolamine (1-18:0, 2-18:1) [Golgi membrane] <=> phosphatidylethanolamine (1-18:0, 2-18:1) [endoplasmic reticulum membrane] | several | - | DRS2 [YAL026C] | -
r_3828: phosphatidylethanolamine (1-18:1, 2-18:1) transport, Golgi membrane-ER membrane | phosphatidylethanolamine (1-18:1, 2-18:1) [Golgi membrane] <=> phosphatidylethanolamine (1-18:1, 2-18:1) [endoplasmic reticulum membrane] | several | - | DRS2 [YAL026C] | -